SRR9274780.asm1 (Gibbons-Lab/2021_microbiome_course_data): PHAs Metabolism
Organism: an organism or community that the file does not name
94 reactions and 3 genes.
The model file names no subsystems; reactions are grouped by the subsystem or pathway that their identifiers have in BiGG, VMH, KEGG or MetaCyc, so a group may be only a fragment of its pathway.

1. 3 Hydroxyacyl ACPCoA Transacylase (3HAACOAT80)
   (R)-3-Hydroxyoctanoyl-[acyl-carrier protein] + CoA <=> Acyl carrier protein + (R)-Hydroxyoctanoyl-CoA  (cytosol)

2. 3 hydroxyacyl Coa dehydratase   3R  3 hydroxyoctanoyl CoA (RECOAH3)
   (R)-Hydroxyoctanoyl-CoA <=> H2O + Trans-Oct-2-enoyl-CoA  (cytosol)
   Genes: k141_94_69

3. R hydroxy acyl CoA thioesterase  C80 (RHACOAE80)
   (R)-Hydroxyoctanoyl-CoA + H2O => 3 hydroxyoctanoic acid + CoA + H+  (cytosol)

4. R 3 Hydroxyacid Acyl CoA Synthetase  C80 (ACSPHAC80)
   3 hydroxyoctanoic acid + ATP + CoA => (R)-Hydroxyoctanoyl-CoA + AMP + Diphosphate  (cytosol)
   Genes: k141_109_104

5. 3R  3 Hydroxyacyl CoANADP oxidoreductase (RHACOAR80), EC 1.1.1.36
   3-Oxooctanoyl-CoA + H+ + NADPH <=> (R)-Hydroxyoctanoyl-CoA + NADP+  (cytosol)
   Genes: k141_63_122

6. R 3 Hydroxyacid Acyl CoA Synthetase  C40 (ACSPHAC40)
   ATP + (R)-3-Hydroxybutanoate + CoA => (R)-3-Hydroxybutyryl-CoA + AMP + Diphosphate  (cytosol)
   Genes: k141_109_104

7. 3R  3 Hydroxyacyl CoANADP oxidoreductase (RHACOAR100), EC 1.1.1.36
   3-Oxodecanoyl-CoA + H+ + NADPH <=> (R)-Hydroxydecanoyl-CoA + NADP+  (cytosol)
   Genes: k141_63_122

8. 3 hydroxyacyl Coa dehydratase   3R  3 hydroxydecanoyl CoA (RECOAH4)
   (R)-Hydroxydecanoyl-CoA <=> Trans-Dec-2-enoyl-CoA + H2O  (cytosol)
   Genes: k141_94_69

9. R hydroxy acyl CoA thioesterase  C100 (RHACOAE100)
   (R)-Hydroxydecanoyl-CoA + H2O => 3 hydroxydecanoic acid + CoA + H+  (cytosol)

10. R 3 Hydroxyacid Acyl CoA Synthetase  C100 (ACSPHAC100)
   3 hydroxydecanoic acid + ATP + CoA => (R)-Hydroxydecanoyl-CoA + AMP + Diphosphate  (cytosol)
   Genes: k141_109_104

11. R  Hydroxyacyl CoANADP oxidoreductase (RHACOAR120)
   3-Oxododecanoyl-CoA + H+ + NADPH <=> (R)-3-Hydroxydodecanoyl-CoA + NADP+  (cytosol)
   Genes: k141_63_122

12. 3 hydroxyacyl Coa dehydratase   3R  3 hydroxydodecanoyl CoA (RECOAH5)
   (R)-3-Hydroxydodecanoyl-CoA <=> Trans-Dodec-2-enoyl-CoA + H2O  (cytosol)
   Genes: k141_94_69

13. R hydroxy acyl CoA thioesterase  C120 (RHACOAE120)
   (R)-3-Hydroxydodecanoyl-CoA + H2O => 3 Hydroxydodecanoic acid + CoA + H+  (cytosol)

14. R 3 Hydroxyacid Acyl CoA Synthetase  C120 (ACSPHAC120)
   3 Hydroxydodecanoic acid + ATP + CoA => (R)-3-Hydroxydodecanoyl-CoA + AMP + Diphosphate  (cytosol)
   Genes: k141_109_104

15. R  Hydroxyacyl CoANADP oxidoreductase (RHACOAR121d5)
   3 oxo 5Z dodedecenyl CoA + H+ + NADPH <=> (R)-Hydroxydodecanoyl-5-en-CoA + NADP+  (cytosol)
   Genes: k141_63_122

16. 3 hydroxyacyl Coa dehydratase   3R  3 hydroxy  5Z  dodedecenyl CoA (RECOAH22)
   (R)-Hydroxydodecanoyl-5-en-CoA <=> Trans cis dodedeca 2 5 dienoyl CoA + H2O  (cytosol)
   Genes: k141_94_69

17. R hydroxy acyl CoA thioesterase  C121 (RHACOAE121)
   (R)-Hydroxydodecanoyl-5-en-CoA + H2O => 3 Hydroxydodecanoic 5 en acid + CoA + H+  (cytosol)

18. R 3 Hydroxyacid Acyl CoA Synthetase  C121 (ACSPHAC121)
   3 Hydroxydodecanoic 5 en acid + ATP + CoA => (R)-Hydroxydodecanoyl-5-en-CoA + AMP + Diphosphate  (cytosol)
   Genes: k141_109_104

19. R  Hydroxyacyl CoANADP oxidoreductase (RHACOAR121d6)
   3 oxo 6Z dodedecenyl CoA + H+ + NADPH <=> 3 hydroxy 6Z dodedecenyl CoA + NADP+  (cytosol)
   Genes: k141_63_122

20. 3 hydroxyacyl Coa dehydratase   R  3 hydroxy  6Z  dodedecenyl CoA (RECOAH25)
   3 hydroxy 6Z dodedecenyl CoA <=> Trans cis dodedec 2 6 dienoyl CoA + H2O  (cytosol)
   Genes: k141_94_69

21. R hydroxy acyl CoA thioesterase  C121d6 (RHACOAE121d6)
   3 hydroxy 6Z dodedecenyl CoA + H2O => 3 Hydroxydodecanoic 6 en acid + CoA + H+  (cytosol)

22. R 3 Hydroxyacid Acyl CoA Synthetase  C121d6 (ACSPHAC121d6)
   3 Hydroxydodecanoic 6 en acid + ATP + CoA => 3 hydroxy 6Z dodedecenyl CoA + AMP + Diphosphate  (cytosol)
   Genes: k141_109_104

23. 3R  3 Hydroxyacyl CoANADP oxidoreductase (RHACOAR140), EC 1.1.1.36
   3-Oxotetradecanoyl-CoA + H+ + NADPH <=> (R)-3-hydroxytetradecanoyl-coa + NADP+  (cytosol)
   Genes: k141_63_122

24. 3 hydroxyacyl Coa dehydratase   3R  3 hydroxytetradecanoyl CoA (RECOAH6)
   (R)-3-hydroxytetradecanoyl-coa <=> H2O + Trans-Tetradec-2-enoyl-CoA  (cytosol)
   Genes: k141_94_69

25. R hydroxy acyl CoA thioesterase  C140 (RHACOAE140)
   (R)-3-hydroxytetradecanoyl-coa + H2O => 3 Hydroxytetradecanoic acid + CoA + H+  (cytosol)

26. R 3 Hydroxyacid Acyl CoA Synthetase  C140 (ACSPHAC140)
   3 Hydroxytetradecanoic acid + ATP + CoA => (R)-3-hydroxytetradecanoyl-coa + AMP + Diphosphate  (cytosol)
   Genes: k141_109_104

27. R  Hydroxyacyl CoANADP oxidoreductase (RHACOAR141d5)
   3 oxo 5Z tetradecenyl CoA + H+ + NADPH <=> 3 hydroxy 5Z tetradecenyl CoA + NADP+  (cytosol)
   Genes: k141_63_122

28. 3 hydroxyacyl Coa dehydratase   3R  3 hydroxy  5Z  tetradecenyl CoA (RECOAH23)
   3 hydroxy 5Z tetradecenyl CoA <=> H2O + Trans cis tetradeca 2 5 dienoyl CoA  (cytosol)
   Genes: k141_94_69

29. R hydroxy acyl CoA thioesterase  C141 (RHACOAE141d5)
   3 hydroxy 5Z tetradecenyl CoA + H2O => 3 hydroxy 5Z tetradecenic acid + CoA + H+  (cytosol)

30. R 3 Hydroxyacid Acyl CoA Synthetase  C141 (ACSPHAC141d5)
   3 hydroxy 5Z tetradecenic acid + ATP + CoA => 3 hydroxy 5Z tetradecenyl CoA + AMP + Diphosphate  (cytosol)
   Genes: k141_109_104

31. R  Hydroxyacyl CoANADP oxidoreductase (RHACOAR141d7)
   3 oxo 7Z tetradecenyl CoA + H+ + NADPH <=> (R)-3-hydroxy-cis-myristol-7-eoyl-CoA + NADP+  (cytosol)
   Genes: k141_63_122

32. 3 hydroxyacyl Coa dehydratase   3R  3 hydroxy  7Z  tetradecenyl CoA (RECOAH21)
   (R)-3-hydroxy-cis-myristol-7-eoyl-CoA <=> H2O + Trans cis tetradeca 2 7 dienoyl CoA  (cytosol)
   Genes: k141_94_69

33. R hydroxy acyl CoA thioesterase  C141 (RHACOAE141)
   (R)-3-hydroxy-cis-myristol-7-eoyl-CoA + H2O => 3 hydroxy cis myristol 7 en + CoA + H+  (cytosol)

34. R 3 Hydroxyacid Acyl CoA Synthetase  C141 (ACSPHAC141)
   3 hydroxy cis myristol 7 en + ATP + CoA => (R)-3-hydroxy-cis-myristol-7-eoyl-CoA + AMP + Diphosphate  (cytosol)
   Genes: k141_109_104

35. R  Hydroxyacyl CoANADP oxidoreductase (RHACOAR142)
   3 oxo 5Z 8Z tetradec dienyl CoA + H+ + NADPH <=> 3 hydroxy 5Z 8Z tetradecedienyl CoA + NADP+  (cytosol)
   Genes: k141_63_122

36. 3 hydroxyacyl Coa dehydratase   3R  3 hydroxy 5Z 8Z  tetradecedienyl CoA (RECOAH24)
   3 hydroxy 5Z 8Z tetradecedienyl CoA <=> H2O + Trans cis cis tetradec 2 5 8 trienoyl CoA  (cytosol)
   Genes: k141_94_69

37. R hydroxy acyl CoA thioesterase  C142 (RHACOAE142)
   3 hydroxy 5Z 8Z tetradecedienyl CoA + H2O => 3 hydroxy 5Z 8Z tetradecedienic acid + CoA + H+  (cytosol)

38. R 3 Hydroxyacid Acyl CoA Synthetase  C142 (ACSPHAC142)
   3 hydroxy 5Z 8Z tetradecedienic acid + ATP + CoA => 3 hydroxy 5Z 8Z tetradecedienyl CoA + AMP + Diphosphate  (cytosol)
   Genes: k141_109_104

39. 3R  3 Hydroxyacyl CoANADP oxidoreductase (RHACOAR60), EC 1.1.1.36
   3-Oxohexanoyl-CoA + H+ + NADPH <=> (R)-Hydroxyhexanoyl-CoA + NADP+  (cytosol)
   Genes: k141_63_122

40. 3 hydroxyacyl Coa dehydratase   3R  3 hydroxyhexanoyl CoA (RECOAH2)
   (R)-Hydroxyhexanoyl-CoA <=> H2O + Trans-Hex-2-enoyl-CoA  (cytosol)
   Genes: k141_94_69

41. R hydroxy acyl CoA thioesterase  C60 (RHACOAE60)
   (R)-Hydroxyhexanoyl-CoA + H2O => 3 hydroxyhexanoic acid + CoA + H+  (cytosol)

42. R 3 Hydroxyacid Acyl CoA Synthetase  C60 (ACSPHAC60)
   3 hydroxyhexanoic acid + ATP + CoA => (R)-Hydroxyhexanoyl-CoA + AMP + Diphosphate  (cytosol)
   Genes: k141_109_104

43. 3R  3 Hydroxyacyl CoANADP oxidoreductase (RHACOAR70)
   3 oxoheptanoyl CoA + H+ + NADPH <=> 3 Hydroxyheptanoyl CoA + NADP+  (cytosol)
   Genes: k141_63_122

44. 3 hydroxyacyl Coa dehydratase   3R  3 hydroxyheptanoyl CoA (RECOAH9)
   3 Hydroxyheptanoyl CoA <=> H2O + Hep 2 enoyl CoA  (cytosol)
   Genes: k141_94_69

45. R hydroxy acyl CoA thioesterase  C70 (RHACOAE70)
   3 Hydroxyheptanoyl CoA + H2O => 3 hydroxyheptanoic acid + CoA + H+  (cytosol)

46. R 3 Hydroxyacid Acyl CoA Synthetase  C70 (ACSPHAC70)
   3 hydroxyheptanoic acid + ATP + CoA => 3 Hydroxyheptanoyl CoA + AMP + Diphosphate  (cytosol)
   Genes: k141_109_104

47. 3R  3 Hydroxyacyl CoANADP oxidoreductase (RHACOAR90)
   3 Oxononanoyl CoA + H+ + NADPH <=> 3 Hydroxynonanoyl CoA + NADP+  (cytosol)
   Genes: k141_63_122

48. 3 hydroxyacyl Coa dehydratase   3R  3 hydroxynonanoyl CoA (RECOAH10)
   3 Hydroxynonanoyl CoA <=> H2O + Nona 2 enoyl CoA  (cytosol)
   Genes: k141_94_69

49. R hydroxy acyl CoA thioesterase  C90 (RHACOAE90)
   3 Hydroxynonanoyl CoA + H2O => 3 hydroxynonanoic acid + CoA + H+  (cytosol)

50. R 3 Hydroxyacid Acyl CoA Synthetase  C90 (ACSPHAC90)
   3 hydroxynonanoic acid + ATP + CoA => 3 Hydroxynonanoyl CoA + AMP + Diphosphate  (cytosol)
   Genes: k141_109_104

51. R  Hydroxyacyl CoANADP oxidoreductase (RHACOARP100)
   3 Oxophenyldecanoyl CoA + H+ + NADPH <=> 3 Hydroxyphenyldecanoyl CoA + NADP+  (cytosol)
   Genes: k141_63_122

52. 3 hydroxyacyl Coa dehydratase   3R  3 hydroxyphenyldecanoyl CoA (RECOAH11)
   3 Hydroxyphenyldecanoyl CoA <=> H2O + Phenyl deca 2 enoyl CoA  (cytosol)
   Genes: k141_94_69

53. R hydroxy phenyl acyl CoA thioesterase  Phenyl C100 (RHACOAEP100)
   3 Hydroxyphenyldecanoyl CoA + H2O => 3 Hydroxy 10 phenyldecanoic acid + CoA + H+  (cytosol)

54. R 3 Hydroxyacid Acyl CoA Synthetase  Phenyl C100 (ACSPHACP100)
   3 Hydroxy 10 phenyldecanoic acid + ATP + CoA => 3 Hydroxyphenyldecanoyl CoA + AMP + Diphosphate  (cytosol)
   Genes: k141_109_104

55. R  Hydroxyacyl CoANADP oxidoreductase (RHACOARP40)
   3 Oxophenylbutanoyl CoA + H+ + NADPH <=> 3 Hydroxyphenylbutanoyl CoA + NADP+  (cytosol)
   Genes: k141_63_122

56. 3 hydroxyacyl Coa dehydratase   3R  3 hydroxyphenylbutanoyl CoA (RECOAH17)
   3 Hydroxyphenylbutanoyl CoA <=> H2O + 4 Phenyl but 2 enoyl CoA  (cytosol)
   Genes: k141_94_69

57. R hydroxy phenyl acyl CoA thioesterase  Phenyl C40 (RHACOAEP40)
   3 Hydroxyphenylbutanoyl CoA + H2O => 3 Hydroxyphenylbutanoic acid + CoA + H+  (cytosol)

58. R 3 Hydroxyacid Acyl CoA Synthetase  Phenyl C40 (ACSPHACP40)
   3 Hydroxyphenylbutanoic acid + ATP + CoA => 3 Hydroxyphenylbutanoyl CoA + AMP + Diphosphate  (cytosol)
   Genes: k141_109_104

59. R  Hydroxyacyl CoANADP oxidoreductase (RHACOARP50)
   3 Oxophenylpentanoyl CoA + H+ + NADPH <=> 3 Hydroxyphenylpentanoyl CoA + NADP+  (cytosol)
   Genes: k141_63_122

60. 3 hydroxyacyl Coa dehydratase   3R  3 hydroxyphenylpentanoyl CoA (RECOAH16)
   3 Hydroxyphenylpentanoyl CoA <=> H2O + Phenyl pent 2 enoyl CoA  (cytosol)
   Genes: k141_94_69

61. R hydroxy phenyl acyl CoA thioesterase  Phenyl C50 (RHACOAEP50)
   3 Hydroxyphenylpentanoyl CoA + H2O => 3 Hydroxy 5 phenylpentanoic acic + CoA + H+  (cytosol)

62. R 3 Hydroxyacid Acyl CoA Synthetase  Phenyl C50 (ACSPHACP50)
   3 Hydroxy 5 phenylpentanoic acic + ATP + CoA => 3 Hydroxyphenylpentanoyl CoA + AMP + Diphosphate  (cytosol)
   Genes: k141_109_104

63. R  Hydroxyacyl CoANADP oxidoreductase (RHACOARP60)
   3 Oxophenylhexanoyl CoA + H+ + NADPH <=> 3 Hydroxyphenylhexanoyl CoA + NADP+  (cytosol)
   Genes: k141_63_122

64. 3 hydroxyacyl Coa dehydratase   3R  3 hydroxyphenylhexanoyl CoA (RECOAH15)
   3 Hydroxyphenylhexanoyl CoA <=> H2O + Phenyl hexa 2 enoyl CoA  (cytosol)
   Genes: k141_94_69

65. R hydroxy phenyl acyl CoA thioesterase  Phenyl C60 (RHACOAEP60)
   3 Hydroxyphenylhexanoyl CoA + H2O => 3 Hydroxy 6 phenylhexanoic acid + CoA + H+  (cytosol)

66. R 3 Hydroxyacid Acyl CoA Synthetase  Phenyl C60 (ACSPHACP60)
   3 Hydroxy 6 phenylhexanoic acid + ATP + CoA => 3 Hydroxyphenylhexanoyl CoA + AMP + Diphosphate  (cytosol)
   Genes: k141_109_104

67. R  Hydroxyacyl CoANADP oxidoreductase (RHACOARP70)
   3 Oxophenylheptanoyl CoA + H+ + NADPH <=> 3 Hydroxyphenylheptanoyl CoA + NADP+  (cytosol)
   Genes: k141_63_122

68. 3 hydroxyacyl Coa dehydratase   3R  3 hydroxyphenylheptanoyl CoA (RECOAH14)
   3 Hydroxyphenylheptanoyl CoA <=> H2O + Phenyl hepta 2 enoyl CoA  (cytosol)
   Genes: k141_94_69

69. R hydroxy phenyl acyl CoA thioesterase  Phenyl C70 (RHACOAEP70)
   3 Hydroxyphenylheptanoyl CoA + H2O => 3 Hydroxy 7 phenylheptanoic acid + CoA + H+  (cytosol)

70. R 3 Hydroxyacid Acyl CoA Synthetase  Phenyl C70 (ACSPHACP70)
   3 Hydroxy 7 phenylheptanoic acid + ATP + CoA => 3 Hydroxyphenylheptanoyl CoA + AMP + Diphosphate  (cytosol)
   Genes: k141_109_104

71. R  Hydroxyacyl CoANADP oxidoreductase (RHACOARP80)
   3 Oxophenyloctanoyl CoA + H+ + NADPH <=> 3 Hydroxyphenyloctanoyl CoA + NADP+  (cytosol)
   Genes: k141_63_122

72. 3 hydroxyacyl Coa dehydratase   3R  3 hydroxyphenyloctanoyl CoA (RECOAH13)
   3 Hydroxyphenyloctanoyl CoA <=> H2O + Phenyl octa 2 enoyl CoA  (cytosol)
   Genes: k141_94_69

73. R hydroxy phenyl acyl CoA thioesterase  Phenyl C80 (RHACOAEP80)
   3 Hydroxyphenyloctanoyl CoA + H2O => 3 Hydroxy 8 phenyloctanoic acid + CoA + H+  (cytosol)

74. R 3 Hydroxyacid Acyl CoA Synthetase  Phenyl C80 (ACSPHACP80)
   3 Hydroxy 8 phenyloctanoic acid + ATP + CoA => 3 Hydroxyphenyloctanoyl CoA + AMP + Diphosphate  (cytosol)
   Genes: k141_109_104

75. R  Hydroxyacyl CoANADP oxidoreductase (RHACOARP90)
   3 Oxophenylnonanoyl CoA + H+ + NADPH <=> 3 Hydroxyphenylnonanoyl CoA + NADP+  (cytosol)
   Genes: k141_63_122

76. 3 hydroxyacyl Coa dehydratase   3R  3 hydroxyphenylnonanoyl CoA (RECOAH12)
   3 Hydroxyphenylnonanoyl CoA <=> H2O + Phenyl nona 2 enoyl CoA  (cytosol)
   Genes: k141_94_69

77. R hydroxy phenyl acyl CoA thioesterase  Phenyl C90 (RHACOAEP90)
   3 Hydroxyphenylnonanoyl CoA + H2O => 3 Hydroxy 9 phenylnonanoic acid + CoA + H+  (cytosol)

78. R 3 Hydroxyacid Acyl CoA Synthetase  Phenyl C90 (ACSPHACP90)
   3 Hydroxy 9 phenylnonanoic acid + ATP + CoA => 3 Hydroxyphenylnonanoyl CoA + AMP + Diphosphate  (cytosol)
   Genes: k141_109_104

79. R  Hydroxyacyl CoANADP oxidoreductase (RHACOART60)
   3 Oxo 6 acetylthiohexanoyl CoA + H+ + NADPH <=> 3 Hydroxy 6 acetylthiohexanoyl CoA + NADP+  (cytosol)
   Genes: k141_63_122

80. 3 hydroxyacyl Coa dehydratase   3R  3 hydroxy 6 acetylthiohexanoyl CoA (RECOAH19)
   3 Hydroxy 6 acetylthiohexanoyl CoA <=> 6 acetylthiohex 2 enoyl CoA + H2O  (cytosol)
   Genes: k141_94_69

81. R hydroxy acetylthio acyl CoA thioesterase  Acetylthio C60 (RHACOAET60)
   3 Hydroxy 6 acetylthiohexanoyl CoA + H2O => 3 Hydroxy 6acetylthiohexanoic acid + CoA + H+  (cytosol)

82. R 3 Hydroxyacid Acyl CoA Synthetase  Acetylthio C60 (ACSPHACT60)
   3 Hydroxy 6acetylthiohexanoic acid + ATP + CoA => 3 Hydroxy 6 acetylthiohexanoyl CoA + AMP + Diphosphate  (cytosol)
   Genes: k141_109_104

83. R 3 Hydroxyacid Acyl CoA Synthetase  C101 (ACSPHAC101)
   3 Hydroxy 4Z decenic acid + ATP + CoA => 3 Hydroxy 4Z decenoyl CoA + AMP + Diphosphate  (cytosol)
   Genes: k141_109_104

84. 3 hydroxyacyl Coa dehydratase   R  3 hydroxy  4Z  decenyl CoA (RECOAH26)
   3 Hydroxy 4Z decenoyl CoA <=> 2 trans 4 cis decadienoyl CoA + H2O  (cytosol)
   Genes: k141_94_69

85. R hydroxy phenyl acyl CoA thioesterase  C101 (RHACOAEP101)
   3 Hydroxy 4Z decenoyl CoA + H2O => 3 Hydroxy 4Z decenic acid + CoA + H+  (cytosol)

86. R 3 Hydroxyacid Acyl CoA Synthetase  C160 (ACSPHAC160)
   3 Hydroxyhexadecanoic acid + ATP + CoA => 3 Hydroxyhexadecanoyl CoA + AMP + Diphosphate  (cytosol)
   Genes: k141_109_104

87. 3 hydroxyacyl Coa dehydratase   3R  3 hydroxyhexadecanoyl CoA (RECOAH7)
   3 Hydroxyhexadecanoyl CoA <=> H2O + Trans-Hexadec-2-enoyl-CoA  (cytosol)
   Genes: k141_94_69

88. R hydroxy acyl CoA thioesterase  C160 (RHACOAE160)
   3 Hydroxyhexadecanoyl CoA + H2O => 3 Hydroxyhexadecanoic acid + CoA + H+  (cytosol)

89. R 3 Hydroxyacid Acyl CoA Synthetase  C50 (ACSPHAC50)
   3 Hydroxypentanoic acid + ATP + CoA => 3 Hydroxpypentoyl CoA + AMP + Diphosphate  (cytosol)
   Genes: k141_109_104

90. 3 hydroxyacyl Coa dehydratase   3R  3 hydroxypentanoyl CoA (RECOAH8)
   3 Hydroxpypentoyl CoA <=> H2O + Pent-2-enoyl-CoA  (cytosol)
   Genes: k141_94_69

91. R hydroxy acyl CoA thioesterase  C50 (RHACOAE50)
   3 Hydroxpypentoyl CoA + H2O => 3 Hydroxypentanoic acid + CoA + H+  (cytosol)

92. R 3 Hydroxyacid Acyl CoA Synthetase  Acetylthio C40 (ACSPHACT40)
   3 Hydroxy 4 acetylthiobutanoic acid + ATP + CoA => 3 Hydroxy 4 acetylthiobutanyl CoA + AMP + Diphosphate  (cytosol)
   Genes: k141_109_104

93. 3 hydroxyacyl Coa dehydratase   3R  3 hydroxy 4 acetylthiobutanoyl CoA (RECOAH20)
   3 Hydroxy 4 acetylthiobutanyl CoA <=> 4 acetylthiobut 2 enoyl CoA + H2O  (cytosol)
   Genes: k141_94_69

94. R hydroxy acetylthio acyl CoA thioesterase  Acetylthio C40 (RHACOAET40)
   3 Hydroxy 4 acetylthiobutanyl CoA + H2O => 3 Hydroxy 4 acetylthiobutanoic acid + CoA + H+  (cytosol)